Propanoate metabolism in Streptococcus pyogenes serotype M49 (strain NZ131)
Subsystem of Path2Models BMID000000140874, a genome-scale metabolic model of Streptococcus pyogenes serotype M49 (strain NZ131). It holds 8 reactions and 17 genes.
The model assigns no subsystems; reactions are grouped by the KEGG pathway of their KEGG reaction, so a group may be only a fragment of its pathway. Arrows are two-way because the pipeline did not curate directions.

- H(+) + malonyl-CoA(5-) + ADP + phosphate ⇌ acetyl-CoA(4-) + ATP + bicarbonate in the intracellular. Acetyl-CoA:carbon-dioxide ligase (ADP-forming) (EC 6.4.1.2), encoded by Spy49_1359c or Spy49_1360c or Spy49_1361c or Spy49_1363c.
- CoA + acetoacetyl-CoA(4-) ⇌ 2 acetyl-CoA(4-) in the intracellular. Acetyl-CoA:acetyl-CoA C-acetyltransferase (EC 2.3.1.16, 2.3.1.9), encoded by Spy49_0123 or Spy49_0440 or Spy49_1268.
- acetoacetate + acetyl-CoA(4-) ⇌ acetoacetyl-CoA(4-) + acetate in the intracellular. Acetoacetyl-CoA:acetate CoA-transferase (EC 2.8.3.8), encoded by Spy49_0124 or Spy49_1269 or Spy49_1270.
- ATP + propionate ⇌ propanoyl phosphate + ADP in the intracellular. ATP:propanoate phosphotransferase (EC 2.7.2.1, 2.7.2.15), encoded by Spy49_0098 or MetaCyc_GC4Q_319_MONOMER or MetaCyc_GC4Q_1392_MONOMER.
- CoA + propanoyl phosphate ⇌ propionyl-CoA(4-) + phosphate in the intracellular. propanoyl-CoA:phosphate propanoyltransferase (EC 2.3.1.8, 2.3.1.n10), encoded by Spy49_0880.
- formate + propionyl-CoA(4-) ⇌ CoA + 2-oxobutanoate in the intracellular. propanoyl-CoA:formate C-propanoyltransferase (EC 2.3.1.54), encoded by Spy49_1442 or Spy49_1697c.
- H(+) + NADH(2-) + 2-oxobutanoate ⇌ 2-hydroxybutyrate + NAD(+) in the intracellular. 2-Hydroxybutyrate:NAD+ oxidoreductase (EC 1.1.1.27), encoded by Spy49_0904c.
- H(+) + acetoacetate ⇌ CO(2) + acetone in the intracellular. Acetoacetate carboxy-lyase (acetone-forming) (EC 4.1.1.4), no gene assigned.

Genes: Spy49_0123, Spy49_0440, Spy49_1268, Spy49_1359c, Spy49_1360c, Spy49_1361c, Spy49_1363c, Spy49_0880, Spy49_1442, Spy49_1697c, Spy49_0098, MetaCyc_GC4Q_319_MONOMER, MetaCyc_GC4Q_1392_MONOMER, Spy49_0124, Spy49_1269, Spy49_1270, Spy49_0904c